One subsystem of 1127122.3 (emmamglass/PATHGENN), a genome-scale metabolic model of Helicobacter pylori XZ274: 6 reactions and 5 genes.
The model file names no subsystems; reactions are grouped by the subsystem or pathway that their identifiers have in BiGG, VMH, KEGG or MetaCyc, so a group may be only a fragment of its pathway.
The model names genes by KEGG entries, such as hey:MWE_1326. These are probably homologs, not this organism's own genes.

reaction | equation | compartment | EC | gene rule | PMID
Biotin:CoA ligase (AMP-forming) | BIOT + ATP -> Biotinyl-5-AMP + PPi | cytosol | 6.2.1.11, 6.3.4.10, 6.3.4.11 | hey:MWE_1326 | -
Biotinyl-5'-AMP:apo-[carboxylase] ligase (AMP-forming) | Apo-[carboxylase] + Biotinyl-5-AMP <-> AMP + 2 H+ + Holo-[carboxylase] | cytosol | 6.3.4.10, 6.3.4.11, 6.3.4.15 | hey:MWE_1326 | -
6-Carboxyhexanoyl-Coa:L-Alanine C-Carboxyhexanoyltransferase (Decarboxylating) | Pimeloyl-CoA + L-Alanine + H+ <-> 8-Amino-7-oxononanoate + CoA + CO2 | cytosol | 2.3.1.47 | hey:MWE_0917 | -
7,8-diaminonanoate transaminase | 8-Amino-7-oxononanoate + S-Adenosyl-L-methionine <-> 7-8-Diaminononanoate + S-Adenosyl-4-methylthio-2-oxobutanoate | cytosol | 2.6.1.62 | hey:MWE_1144 | -
7,8-Diaminononanoate:carbon-dioxide cyclo-ligase | ATP + CO2 + 7-8-Diaminononanoate -> Dethiobiotin + ADP + Phosphate + 3 H+ | cytosol | 6.3.3.3 | hey:MWE_1567 | -
S-Adenosyl-L-Methionine:Malonyl-Coa O-Methyltransferase | S-Adenosyl-L-methionine + Malonyl-CoA <-> Malonyl-CoA methyl ester + S-Adenosyl-homocysteine | cytosol | 2.1.1.197 | hey:MWE_1463 | -

Genes: hey:MWE_1326, hey:MWE_1144, hey:MWE_0917, hey:MWE_1567, hey:MWE_1463

Subsystem: Biotin metabolism